# Phosphotransferase system (PTS) - Paenibacillus sp. FSL R7-0331
KEGG pathway paee02060
Organism: Paenibacillus sp. FSL R7-0331 (Prokaryotes > Bacteria > Bacilli > Paenibacillus)
Projected from a reference pathway through KEGG orthologs, so not all of it need apply to this organism.
Class: Environmental Information Processing > Membrane transport

Interactions and regulation (reference wiring, genes placed by orthology):
* Key: -> activation, -| inhibition, => induced expression, =| repressed expression, --- binding, -+- dissociation, ..> indirect effect, -/- lost interaction, ... state change.
* R70331_09035 [ptsI] -> R70331_09030 [ptsH]/R70331_12945 [ptsH]/R70331_20640 [ptsH] (phosphorylation)
* R70331_09030 [ptsH]/R70331_12945 [ptsH]/R70331_20640 [ptsH] -> R70331_07535 [crr]/R70331_14465 [crr]; R70331_14470 [nagE]; R70331_07525 [scrA]; R70331_08730 [bglF] group (R70331_08730 [bglF], R70331_10895 [bglF], R70331_11550 [bglF], R70331_11665 [bglF], R70331_20645 [bglF], R70331_22295 [bglF]); the complex of R70331_22765 [treB] + R70331_07535 [crr]/R70331_14465 [crr]; the complex of R70331_25280 [celB] + R70331_25285 [celA] + R70331_25290 [celC]; R70331_08385 [cmtB]/R70331_08375 [mtlA]; R70331_09025 [ptsG]/R70331_12860 [ptsG] (phosphorylation)
* R70331_07535 [crr]/R70331_14465 [crr] is linked to D-Glucose 6-phosphate (relation type not given)
* R70331_09025 [ptsG]/R70331_12860 [ptsG] is linked to D-Glucose 6-phosphate (relation type not given)
* R70331_14470 [nagE] is linked to N-Acetyl-D-glucosamine 6-phosphate (relation type not given)
* R70331_07535 [crr]/R70331_14465 [crr] is linked to Maltose 6'-phosphate/D-Glucose 6-phosphate (relation type not given)
* R70331_08730 [bglF] group is linked to Arbutin 6-phosphate/Salicin 6-phosphate (relation type not given)
* R70331_07525 [scrA] is linked to Sucrose 6-phosphate (relation type not given)
* R70331_07535 [crr]/R70331_14465 [crr] is linked to Arbutin 6-phosphate/Salicin 6-phosphate/6-Phospho-beta-D-glucosyl-(1,4)-D-glucose (relation type not given)
* R70331_07535 [crr]/R70331_14465 [crr] is linked to N-Acetylmuramic acid 6-phosphate (relation type not given)
* The complex of R70331_22765 [treB] + R70331_07535 [crr]/R70331_14465 [crr] is linked to alpha,alpha'-Trehalose 6-phosphate (relation type not given)
* R70331_08385 [cmtB]/R70331_08375 [mtlA] is linked to D-Mannitol 1-phosphate (relation type not given)
* The complex of R70331_25280 [celB] + R70331_25285 [celA] + R70331_25290 [celC] is linked to N,N'-Diacetylchitobiose 6'-phosphate/6-Phospho-beta-D-glucosyl-(1,4)-D-glucose (relation type not given)
* R70331_09030 [ptsH]/R70331_12945 [ptsH]/R70331_20640 [ptsH] -> R70331_21805 [fruA] (phosphorylation)
* D-Glucose is linked to R70331_07535 [crr]/R70331_14465 [crr] (relation type not given)
* R70331_21810 [fruK] is linked to beta-D-Fructose 1,6-bisphosphate (relation type not given)
* N-Acetyl-D-glucosamine is linked to R70331_14470 [nagE] (relation type not given)
* Maltose/D-Glucose is linked to R70331_07535 [crr]/R70331_14465 [crr] (relation type not given)
* D-Glucose/D-Glucoside is linked to R70331_09025 [ptsG]/R70331_12860 [ptsG] (relation type not given)
* Sucrose is linked to R70331_07525 [scrA] (relation type not given)
* Arbutin/Salicin is linked to R70331_08730 [bglF] group (relation type not given)
* Arbutin/Salicin/Cellobiose is linked to R70331_07535 [crr]/R70331_14465 [crr] (relation type not given)
* alpha,alpha-Trehalose is linked to the complex of R70331_22765 [treB] + R70331_07535 [crr]/R70331_14465 [crr] (relation type not given)
* N-Acetylmuramate is linked to R70331_07535 [crr]/R70331_14465 [crr] (relation type not given)
* Mannitol is linked to R70331_08385 [cmtB]/R70331_08375 [mtlA] (relation type not given)
* Cellobiose/Chitobiose is linked to the complex of R70331_25280 [celB] + R70331_25285 [celA] + R70331_25290 [celC] (relation type not given)

Genes:
* R70331_09035: phosphoenolpyruvate-protein phosphotransferase [K08483; EC 2.7.3.9]
* R70331_09030: PTS maltose transporter subunit IIBC [K02784]
* R70331_12945: PTS sugar transporter [K02784]
* R70331_20640: PTS maltose transporter subunit IIBC [K02784]
* R70331_09025: PTS system glucose-specific transporter subunit IICBA [K20118; EC 2.7.1.199]
* R70331_12860: PTS glucose transporter subunit IIA [K20118; EC 2.7.1.199]
* R70331_07535: PTS glucose transporter subunit IIA [K02777; EC 2.7.1.-]
* R70331_14465: PTS glucose transporter subunit IIA [K02777; EC 2.7.1.-]
* R70331_14470: PTS sugar transporter [K02804; EC 2.7.1.193]
* R70331_07525: PTS system trehalose-specific transporter subunits IIBC [K02810; EC 2.7.1.211]
* R70331_08730: PTS beta-glucoside transporter subunit IIA [K02757; EC 2.7.1.-]
* R70331_10895: PTS beta-glucoside transporter subunit IIABC [K02757; EC 2.7.1.-]
* R70331_11550: hypothetical protein [K02757; EC 2.7.1.-]
* R70331_11665: PTS beta-glucoside transporter subunit IIABC [K02757; EC 2.7.1.-]
* R70331_20645: PTS beta-glucoside transporter subunit IIA [K02757; EC 2.7.1.-]
* R70331_22295: PTS beta-glucoside transporter subunit IIABC [K02757; EC 2.7.1.-]
* R70331_22765: PTS beta-glucoside transporter subunit IIABC [K02819; EC 2.7.1.201]
* R70331_08385: PTS mannitol transporter subunit IIA [K02798; EC 2.7.1.197]
* R70331_08375: PTS system mannitol-specific transporter subunit IIBC [K02800; EC 2.7.1.197]
* R70331_25290: PTS mannose transporter subunit IIA [K02759; EC 2.7.1.196, 2.7.1.205]
* R70331_25285: PTS sugar transporter [K02760; EC 2.7.1.196, 2.7.1.205]
* R70331_25280: PTS cellbiose transporter subunit IIC [K02761]
* R70331_21805: PTS fructose transporter subunit IIC [K02770; EC 2.7.1.202]
* R70331_21810: phosphofructokinase [K00882; EC 2.7.1.56]
